Starch and sucrose metabolism in Streptococcus uberis 0140J
Subsystem of KBase model GCF_000009545.1, a genome-scale metabolic model of Streptococcus uberis 0140J. It holds 9 reactions and 9 genes.
The model file names no subsystems; reactions are grouped by the subsystem or pathway that their identifiers have in BiGG, VMH, KEGG or MetaCyc, so a group may be only a fragment of its pathway.

1. ATP:alpha-D-glucose-1-phosphate adenylyltransferase (rxn00695_c0), EC 2.7.7.27
   ATP + Glucose-1-phosphate ⇌ PPi + ADPglucose  (cytosol)
   Genes: SUB_RS03385 and SUB_RS03390

2. cellobiose glucohydrolase (rxn00020_c0), EC 3.2.1.21
   H2O + CELB → 2 beta-D-Glucose  (cytosol)
   Genes: SUB_RS01105 and SUB_RS04360 and SUB_RS07705

3. beta-D-Glucose 1-phosphate 1,6-phosphomutase (rxn01967_c0), EC 5.4.2.6
   beta-D-Glucose 1-phosphate ⇌ beta-D-Glucose 6-phosphate  (cytosol)
   Genes: SUB_RS03170

4. alpha,alpha-Trehalose-6-phosphate phosphoglucohydrolase (rxn00606_c0), EC 3.2.1.122, 3.2.1.93
   H2O + Trehalose 6-phosphate ⇌ D-Glucose + D-glucose-6-phosphate  (cytosol)
   Genes: SUB_RS08760

5. Amylomaltase (maltotetraose) (rxn08127_c0), EC 2.4.1.25, 2.4.1.8, 3.2.1.20
   Maltose + Maltotetraose ⇌ D-Glucose + Maltopentaose  (cytosol)
   Genes: SUB_RS05730

6. Amylomaltase (maltopentaose) (rxn08128_c0), EC 2.4.1.25, 2.4.1.8, 3.2.1.20
   Maltose + Maltopentaose ⇌ D-Glucose + Maltohexaose  (cytosol)
   Genes: SUB_RS05730

7. Amylomaltase (maltotriose) (rxn08126_c0), EC 2.4.1.25, 2.4.1.8, 3.2.1.20
   Maltose + Amylotriose ⇌ D-Glucose + Maltotetraose  (cytosol)
   Genes: SUB_RS05730

8. Sucrose 6-phosphate fructohydrolase (rxn02760_c0), EC 3.2.1.26
   H2O + 6-Phosphosucrose ⇌ D-glucose-6-phosphate + D-Fructose  (cytosol)
   Genes: SUB_RS00815

9. cellobiose glucohydrolase (rxn00222_c0), EC 3.2.1.21, 3.2.1.74
   H2O + CELB → 2 D-Glucose  (cytosol)
   Genes: SUB_RS01105 and SUB_RS07705 and SUB_RS04360